Organism: Mus musculus
Category: Metabolic
Propagated by homology from PW022130

## Summary
A triglyceride (TG, triacylglycerol, TAG, or triacylglyceride) is an ester derived from glycerol and three fatty acids. Triglycerides are the main constituents of body fat in humans and other animals, as well as vegetable fat. They are also present in the blood to enable the bidirectional transference of adipose fat and blood glucose from the liver, and are a major component of human skin oils (Wikipedia). De novo biosynthesis of triglycerides is also known as the phosphatidic acid pathway, and it is mainly associated with the liver and adipose tissue. All membrane-localized enzymes are coloured dark green in the image. First, dihydroxyacetone phosphate (or glycerone phosphate) from glycolysis is used by the cytosolic enzyme glycerol-3-phosphate dehydrogenase [NAD(+)] to synthesize sn-glycerol 3-phosphate. Second, the mitochondrial outer membrane enzyme glycerol-3-phosphate acyltransferase esterifies an acyl-group to the sn-1 position of sn-glycerol 3-phosphate to form 1-acyl-sn-glycerol 3-phosphate (lysophosphatidic acid or LPA). The next three steps are localized to the endoplasmic reticulum membrane. The enzyme 1-acyl-sn-glycerol-3-phosphate acyltransferase converts LPA into phosphatidic acid (1,2-diacyl-sn-glycerol 3-phosphate) by esterifying an acyl-group to the sn-2 position of the glycerol backbone. Next, magnesium-dependent phosphatidate phosphatase catalyzes the conversion of phosphatidic acid into diacylglycerol. Last, the enzyme diacylglycerol O-acyltransferase synthesizes triacylglycerol from diacylglycerol and a fatty acyl-CoA.

## Reactions and transport
1. NADH + Dihydroxyacetone phosphate + Hydrogen Ion => NAD + Glycerol 3-phosphate; enzyme: Glycerol-3-phosphate dehydrogenase [NAD(+)], cytoplasmic (Gpd1)
2. Palmitoleyl-CoA + Glycerol 3-phosphate => Coenzyme A + LPA(16:1(9Z)/0:0); enzyme: Glycerol-3-phosphate acyltransferase 1, mitochondrial (Gpam)
3. Transport: LPA(16:1(9Z)/0:0) [Mitochondrial Outer Membrane] => LPA(16:1(9Z)/0:0) [Endoplasmic Reticulum Membrane]
4. Eicosanoyl-CoA + LPA(16:1(9Z)/0:0) => Coenzyme A + PA(16:1(9Z)/20:0); enzyme: 1-acyl-sn-glycerol-3-phosphate acyltransferase beta (Agpat2)
5. Water + PA(16:1(9Z)/20:0) => DG(16:1(9Z)/20:0/0:0) + Phosphate; enzyme: Phosphatidate phosphatase LPIN1 (Lpin1)
6. Osbondoyl-CoA + DG(16:1(9Z)/20:0/0:0) => TG(16:1(9Z)/20:0/22:5(4Z,7Z,10Z,13Z,16Z)) + Coenzyme A; enzyme: Diacylglycerol O-acyltransferase 1 (Dgat1)

## Linked pathways
Glycolysis via Dihydroxyacetone phosphate

## Proteins
Diacylglycerol O-acyltransferase 1 (Dgat1, Q9Z2A7); Glycerol-3-phosphate acyltransferase 1, mitochondrial (Gpam, Q61586); Phosphatidate phosphatase LPIN1 (Lpin1, Q91ZP3); 1-acyl-sn-glycerol-3-phosphate acyltransferase beta (Agpat2, Q8K3K7); Glycerol-3-phosphate dehydrogenase [NAD(+)], cytoplasmic (Gpd1, P13707)

## Metabolites
Coenzyme A; DG(16:1(9Z)/20:0/0:0); Dihydroxyacetone phosphate; Eicosanoyl-CoA; Glycerol 3-phosphate; Hydrogen Ion; LPA(16:1(9Z)/0:0); NAD; NADH; Osbondoyl-CoA; PA(16:1(9Z)/20:0); Palmitoleyl-CoA; Phosphate; TG(16:1(9Z)/20:0/22:5(4Z,7Z,10Z,13Z,16Z)); Water

## References
PMID 8944226

Pathway: De Novo Triacylglycerol Biosynthesis TG(16:1(9Z)/20:0/22:5(4Z,7Z,10Z,13Z,16Z)) (SMP0065656, PW066666)